Cholesterol metabolism in Escherichia coli O55 H7 str 3256 97
Subsystem of AGORA2 Escherichia coli O55 H7 str 3256 97, a genome-scale metabolic model of Escherichia coli O55 H7 str 3256 97, version 2.01. It holds 4 reactions and 3 genes.

1. Dimethylallyltranstransferase (DMATT), EC 2.5.1.1
   Dimethylallyl diphosphate + Isopentenyl diphosphate => Geranyl diphosphate + Diphosphate  (cytosol)
   Genes: ECO7815_RS13615 and unknown gene and ECO7815_RS14340 and unknown gene
   Rhea 22411; KEGG R01658; MetaNetX MNXR97512

2. Geranyltranstransferase (GRTT), EC 2.5.1.10
   Geranyl diphosphate + Isopentenyl diphosphate => Farnesyl diphosphate + Diphosphate  (cytosol)
   Genes: ECO7815_RS13615 and ECO7815_RS14340 and unknown genes
   Rhea 19364; KEGG R02003; MetaNetX MNXR99634

3. Farnesyltranstransferase (FRTT), EC 2.5.1.29
   Farnesyl diphosphate + Isopentenyl diphosphate => 2-trans,6-trans,10-trans-geranylgeranyl diphosphate(3-) + Diphosphate  (cytosol)
   Genes: ECO7815_RS14340
   MetaNetX MNXR55435

4. Farnesyltranstransferase (Trans, Trans, Cis-Geranylgeranyl Diphosphate-Generating) (FT), EC 2.5.1.-
   Farnesyl diphosphate + Isopentenyl diphosphate => Diphosphate + trans,trans,cis-Geranylgeranyl diphosphate  (cytosol)
   Genes: ECO7815_RS23010
   MetaNetX MNXR99666